One subsystem of iNS937 (AdrianoSilva19/Lipid_GEM), a genome-scale metabolic model of an organism or community that the file does not name: 95 reactions and 28 genes.

- 1-Aminocyclopropane-1-carboxylate [cytoplasm] ⇌ 1-Aminocyclopropane-1-carboxylate [mitochondrion]. 1-Aminocyclopropane-1-carboxylate transport, mitochondria, no gene assigned.
- (R)-2,3-Dihydroxy-3-methylbutanoate [cytoplasm] ⇌ (R)-2,3-Dihydroxy-3-methylbutanoate [mitochondrion]. 2,3-Dihydroxy-3-methylbutanoate transport, mitochondria, no gene assigned.
- 2-Dehydropantoate [cytoplasm] ⇌ 2-Dehydropantoate [mitochondrion]. 2-Dehydropantoate transport, mitochondria, no gene assigned.
- D-Glycerate 2-phosphate [cytoplasm] ⇌ D-Glycerate 2-phosphate [mitochondrion]. glycerate transport, mitochondria, no gene assigned.
- 3-(4-Hydroxyphenyl)pyruvate [cytoplasm] + H+ [cytoplasm] ⇌ 3-(4-Hydroxyphenyl)pyruvate [mitochondrion] + H+ [mitochondrion]. 3-(4-hydroxyphenyl)pyruvate mitochondrial transport via proton symport, no gene assigned.
- (S)-3-Methyl-2-oxopentanoate [cytoplasm] ⇌ (S)-3-Methyl-2-oxopentanoate [mitochondrion]. 3-Methyl-2-oxopentanoate transport, diffusion, mitochondria, no gene assigned.
- 4-Aminobutanoate [cytoplasm] ⇌ 4-Aminobutanoate [mitochondrion]. 4-aminobutanoate transport via diffusion, mitochondria, no gene assigned.
- 4-Methyl-2-oxopentanoate [cytoplasm] ⇌ 4-Methyl-2-oxopentanoate [mitochondrion]. 4-Methyl-2-oxopentanoate transport via diffusion, mitochondria, no gene assigned.
- 5-Methylthioadenosine [cytoplasm] ⇌ 5-Methylthioadenosine [mitochondrion]. 5-Methylthioadenosine transport via diffusion, mitochondria, no gene assigned.
- Acetoacetate [cytoplasm] ⇌ Acetoacetate [mitochondrion]. Acetoacetate transport via diffusion, mitochondria, no gene assigned.
- Acetyl-CoA [cytoplasm] + CoA [mitochondrion] ⇌ Acetyl-CoA [mitochondrion] + CoA [cytoplasm]. Acetyl-CoA:CoA antiporter, mitochondrial, encoded by NSV4U002376.m.18276.
- Acetate [cytoplasm] ⇌ Acetate [mitochondrion]. acetate transport, mitochondrial, no gene assigned.
- beta-Alanine [cytoplasm] ⇌ beta-Alanine [mitochondrion]. beta-alanine transport, mitochondria, no gene assigned.
- L-Alanine [cytoplasm] + H+ [cytoplasm] ⇌ L-Alanine [mitochondrion] + H+ [mitochondrion]. Amino acid transporter (ala-L), mitochondrial, encoded by evm.model.NODE_234_length_29190_cov_25.080542.10 or evm.model.NODE_4860_length_33993_cov_30.955933.5.
- Allantoin [cytoplasm] + H+ [cytoplasm] ⇌ Allantoin [mitochondrion] + 2 H+ [mitochondrion]. Allantoin permease, mitochondrial, encoded by NSV4U006293.m.24123.
- Allantoate [cytoplasm] ⇌ Allantoate [mitochondrion]. allantoate transport via diffusion, mitochondria, no gene assigned.
- S-Adenosylmethioninamine [cytoplasm] ⇌ S-Adenosylmethioninamine [mitochondrion]. S-Adenosylmethioninamine transport via diffusion, mitochondria, no gene assigned.
- S-Adenosyl-L-homocysteine [cytoplasm] + S-Adenosyl-L-methionine [mitochondrion] ⇌ S-Adenosyl-L-homocysteine [mitochondrion] + S-Adenosyl-L-methionine [cytoplasm]. S-Adenosyl-L-methionine reversible transport, mitochondrial, encoded by evm.model.NODE_8100_length_22928_cov_79.082085.5.
- L-Arginine [cytoplasm] ⇌ L-Arginine [mitochondrion]. arginine transport, mitochondria, no gene assigned.
- L-Asparagine [cytoplasm] + H+ [cytoplasm] ⇌ L-Asparagine [mitochondrion] + 2 H+ [mitochondrion]. Asparagine/H+ symporter, mitochondrial, encoded by NSV4U002919.m.19150.
- L-Aspartate [cytoplasm] + H+ [cytoplasm] ⇌ L-Aspartate [mitochondrion] + H+ [mitochondrion]. Amino acid transporter (asp-L), mitochondrial, encoded by evm.model.NODE_445_length_42922_cov_29.735987.7 or NSV4U002537.m.18508 or evm.model.NODE_445_length_42922_cov_29.735987.2.
- ADP [mitochondrion] + ATP [cytoplasm] + 3 H+ [mitochondrion] → ADP [cytoplasm] + ATP [mitochondrion] + 3 H+ [cytoplasm]. ADP/ATP transporter, mitochondrial, encoded by evm.model.NODE_4354_length_201559_cov_25.978880.34.
- L-Citrulline [cytoplasm] ⇌ L-Citrulline [mitochondrion]. citrulline transport via diffusion, mitochondria, no gene assigned.
- CO2 [cytoplasm] ⇌ CO2 [mitochondrion]. CO2 transport, mitochondrial, no gene assigned.
- CoA [cytoplasm] ⇌ CoA [mitochondrion]. CoA transporter, no gene assigned.
- dADP [cytoplasm] + dATP [mitochondrion] ⇌ dADP [mitochondrion] + dATP [cytoplasm]. Deoxynucleotide carrier (datp), mitochondrial, encoded by evm.model.NODE_2080_length_84521_cov_33.951492.4.
- dCDP [cytoplasm] + dCTP [mitochondrion] ⇌ dCDP [mitochondrion] + dCTP [cytoplasm]. Deoxynucleotide carrier (dctp), mitochondrial, encoded by evm.model.NODE_2080_length_84521_cov_33.951492.4.
- dGDP [cytoplasm] + dGTP [mitochondrion] ⇌ dGDP [mitochondrion] + dGTP [cytoplasm] + H+ [mitochondrion]. Deoxynucleotide carrier (dgtp), mitochondrial, encoded by evm.model.NODE_2080_length_84521_cov_33.951492.4.
- (S)-Dihydroorotate [cytoplasm] ⇌ (S)-Dihydroorotate [mitochondrion] + H+ [mitochondrion]. (S)-Dihydroorotate transport via diffusion, mitochondria, no gene assigned.
- H+ [cytoplasm] + D-Lactate [cytoplasm] ⇌ H+ [mitochondrion] + D-Lactate [mitochondrion]. D-lactate transport, mitochondrial, no gene assigned.
- dTDP [cytoplasm] + dTTP [mitochondrion] ⇌ dTDP [mitochondrion] + dTTP [cytoplasm]. Deoxynucleotide carrier (dttp), mitochondrial, encoded by evm.model.NODE_2080_length_84521_cov_33.951492.4.
- Ethanol [cytoplasm] ⇌ Ethanol [mitochondrion]. ethanol transport to mitochondria (diffusion), no gene assigned.
- Butanoyl-CoA [cytoplasm] ⇌ Butanoyl-CoA [mitochondrion]. butanoyl-CoA transport (mitochondria), no gene assigned.
- FADH2 [cytoplasm] ⇌ FADH2 [mitochondrion]. FADH2 transport, mitochondria, no gene assigned.
- FAD [cytoplasm] ⇌ FAD [mitochondrion]. FAD transport by free diffusion, mitochondria, no gene assigned.
- Formate [mitochondrion] + H+ [mitochondrion] → Formate [cytoplasm] + H+ [cytoplasm]. formate transport out via proton symport, mitochondrial, no gene assigned.
- trans,trans-Farnesyl diphosphate [cytoplasm] ⇌ trans,trans-Farnesyl diphosphate [mitochondrion]. farnesyl pyrophosphate transport, mitochondria, no gene assigned.
- L-Glutamine [cytoplasm] + H+ [cytoplasm] → L-Glutamine [mitochondrion] + H+ [mitochondrion]. Vacuolar amino acid transporter (gln-L), mitochondrial, encoded by NSV4U002919.m.19150.
- Glycolate [cytoplasm] ⇌ Glycolate [mitochondrion]. glycolate transport, mitochondria, no gene assigned.
- Glycine [cytoplasm] + H+ [cytoplasm] ⇌ Glycine [mitochondrion] + H+ [mitochondrion]. Amino acid transporter (gly), mitochondrial, encoded by evm.model.NODE_234_length_29190_cov_25.080542.10 or evm.model.NODE_4860_length_33993_cov_30.955933.5.
- GMP [cytoplasm] ⇌ GMP [mitochondrion] + H+ [mitochondrion]. GMP transport, mitochondria, no gene assigned.
- Hydrogen peroxide [cytoplasm] ⇌ Hydrogen peroxide [mitochondrion]. hydrogen peroxide transport via diffusion, mitochondria, no gene assigned.
- H2O [cytoplasm] ⇌ H2O [mitochondrion]. H2O transport, mitochondrial, encoded by evm.model.NODE_12931_length_99673_cov_24.628796.8 or evm.model.NODE_18634_length_4640_cov_35.246338.1.
- H2 [cytoplasm] ⇌ H2 [mitochondrion]. hydrogen transport, mitochondria, no gene assigned.
- H+ [cytoplasm] + Bicarbonate [cytoplasm] → H+ [mitochondrion] + Bicarbonate [mitochondrion]. hco3 transport, mitochondria, no gene assigned.
- L-Homocysteine [cytoplasm] ⇌ L-Homocysteine [mitochondrion]. homocysteine transport, mitochondria, no gene assigned.
- Hydroxymethylglutaryl-CoA [cytoplasm] ⇌ Hydroxymethylglutaryl-CoA [mitochondrion]. Hydroxymethylglutaryl-CoA reversible mitochondrial transport, no gene assigned.
- H+ [cytoplasm] + L-Isoleucine [cytoplasm] ⇌ H+ [mitochondrion] + L-Isoleucine [mitochondrion]. Vacuolar amino acid transporter (ile-L), mitochondrial, encoded by NSV4U002919.m.19150.
- H+ [cytoplasm] + L-Leucine [cytoplasm] ⇌ H+ [mitochondrion] + L-Leucine [mitochondrion]. Vacuolar amino acid transporter (leu-L), mitochondrial, encoded by NSV4U002919.m.19150.
- L-Methionine [cytoplasm] ⇌ L-Methionine [mitochondrion]. methionine transport, mitochondria, no gene assigned.
- H+ [mitochondrion] + Sodium [cytoplasm] ⇌ H+ [cytoplasm] + Sodium [mitochondrion]. Na+/H+ antiporter, mitochondrial, encoded by evm.model.NODE_14507_length_122425_cov_25.969965.5 or NSV4U002979.m.19260.
- Sodium [cytoplasm] ⇌ Sodium [mitochondrion]. Voltage-sensitive Na+ channel, mitochondrial, encoded by evm.model.NODE_2586_length_1118_cov_18.952595.1.
- NADH [cytoplasm] → NADH [mitochondrion]. nadh transport, mitochondrial, no gene assigned.
- NAD+ [cytoplasm] ⇌ NAD+ [mitochondrion]. nad transport, mitochondrial, no gene assigned.
- H+ [cytoplasm] + Ammonium [cytoplasm] ⇌ H+ [mitochondrion] + Ammonium [mitochondrion]. ammonia transport, mitochondria, no gene assigned.
- O2 [cytoplasm] ⇌ O2 [mitochondrion]. O2 transport (diffusion), no gene assigned.
- Isocitrate [mitochondrion] + Oxaloacetate [cytoplasm] ⇌ Isocitrate [cytoplasm] + Oxaloacetate [mitochondrion]. Dicarboxylate/tricarboxylate carrier (oaa:icit), mitochondrial, encoded by NSV4U002571.m.18552.
- 2-Oxoglutarate [cytoplasm] + Isocitrate [mitochondrion] ⇌ 2-Oxoglutarate [mitochondrion] + Isocitrate [cytoplasm]. Dicarboxylate/tricarboxylate carrier (akg:icit), mitochondrial, encoded by NSV4U002571.m.18552.
- 2-Oxoglutarate [cytoplasm] + Sodium [cytoplasm] ⇌ 2-Oxoglutarate [mitochondrion] + Sodium [mitochondrion]. 2-oxoglutarate transport to mitochondriat by sodium-ion symport, no gene assigned.
- 2-Oxoglutarate [cytoplasm] + Citrate [mitochondrion] ⇌ 2-Oxoglutarate [mitochondrion] + Citrate [cytoplasm]. Dicarboxylate/tricarboxylate carrier (akg:cit), mitochondrial, encoded by NSV4U002571.m.18552.
- 2-Oxoglutarate [mitochondrion] + L-Malate [cytoplasm] ⇌ 2-Oxoglutarate [cytoplasm] + L-Malate [mitochondrion]. Dicarboxylate/tricarboxylate carrier (mal:akg), mitochondrial, encoded by NSV4U002571.m.18552.
- 2-Oxoglutarate [mitochondrion] + Oxaloacetate [cytoplasm] ⇌ 2-Oxoglutarate [cytoplasm] + Oxaloacetate [mitochondrion]. Dicarboxylate/tricarboxylate carrier (oaa:akg), mitochondrial, encoded by NSV4U002571.m.18552.
- L-Malate [mitochondrion] + Oxaloacetate [cytoplasm] ⇌ L-Malate [cytoplasm] + Oxaloacetate [mitochondrion]. Dicarboxylate/tricarboxylate carrier (mal:oaa), mitochondrial, encoded by NSV4U002571.m.18552.
- L-Malate [cytoplasm] + Succinate [mitochondrion] ⇌ L-Malate [mitochondrion] + Succinate [cytoplasm]. dicarboxylate transport, mitochondrial, no gene assigned.
- L-Malate [cytoplasm] + Sodium [cytoplasm] ⇌ L-Malate [mitochondrion] + Sodium [mitochondrion]. L-malate transport to mitochondria by sodium-ion symport, no gene assigned.
- Citrate [mitochondrion] + L-Malate [cytoplasm] ⇌ Citrate [cytoplasm] + L-Malate [mitochondrion]. Dicarboxylate/tricarboxylate carrier (mal:cit), mitochondrial, encoded by NSV4U002571.m.18552.
- Citrate [cytoplasm] + Isocitrate [mitochondrion] ⇌ Citrate [mitochondrion] + Isocitrate [cytoplasm]. Dicarboxylate/tricarboxylate carrier (cit:icit), mitochondrial, encoded by NSV4U002571.m.18552.
- Citrate [mitochondrion] + Oxaloacetate [cytoplasm] ⇌ Citrate [cytoplasm] + Oxaloacetate [mitochondrion]. Dicarboxylate/tricarboxylate carrier (oaa:cit), mitochondrial, encoded by NSV4U002571.m.18552.
- Isocitrate [mitochondrion] + L-Malate [cytoplasm] ⇌ Isocitrate [cytoplasm] + L-Malate [mitochondrion]. Dicarboxylate/tricarboxylate carrier (mal:icit), mitochondrial, encoded by NSV4U002571.m.18552.
- Fumarate [mitochondrion] + Succinate [cytoplasm] ⇌ Fumarate [cytoplasm] + Succinate [mitochondrion]. Succinate/fumarate antiporter, mitochondrial, encoded by evm.model.NODE_99_length_64956_cov_25.345034.8 or evm.model.NODE_4024_length_7389_cov_42.922588.1.
- Protoheme [cytoplasm] ⇌ Protoheme [mitochondrion]. protoheme transport (mitochondria), no gene assigned.
- Phosphate [cytoplasm] ⇌ Phosphate [mitochondrion]. Phosphate carrier, mitochondrial, encoded by evm.model.NODE_9973_length_179428_cov_24.782236.35.
- Sodium [cytoplasm] + Phosphate [cytoplasm] ⇌ Sodium [mitochondrion] + Phosphate [mitochondrion]. Pi:Na+ symporter, mitochondrial, encoded by NSV4U007079.m.25161 or NSV4U007684.m.25932.
- H+ [cytoplasm] + Phosphate [cytoplasm] ⇌ H+ [mitochondrion] + Phosphate [mitochondrion]. phosphate transport, mitochondrial, encoded by evm.model.NODE_4332_length_12027_cov_33.387047.2 or NSV4U002269.m.18094 or evm.model.NODE_2550_length_17331_cov_34.594772.2 or NSV4U007079.m.25161 or NSV4U007684.m.25932.
- Palmitoyl-CoA (n-C16:0CoA) [mitochondrion] ⇌ Palmitoyl-CoA (n-C16:0CoA) [cytoplasm]. palmitoyl-CoA transport (mitochondria), no gene assigned.
- (R)-Pantothenate [cytoplasm] ⇌ (R)-Pantothenate [mitochondrion]. pantothentate transport, mitochondria, no gene assigned.
- Propionate (n-C3:0) [cytoplasm] ⇌ Propionate (n-C3:0) [mitochondrion]. propanoate transport, mitochondria, no gene assigned.
- Propanoyl-CoA [cytoplasm] ⇌ Propanoyl-CoA [mitochondrion]. propanoyl-CoA transport, mitochondria, no gene assigned.
- Sodium [cytoplasm] + L-Proline [cytoplasm] ⇌ Sodium [mitochondrion] + L-Proline [mitochondrion]. Proline/Na+ symporter, mitochondrial, encoded by evm.model.NODE_7932_length_20636_cov_36.308586.2.
- H+ [cytoplasm] + L-Proline [cytoplasm] ⇌ H+ [mitochondrion] + L-Proline [mitochondrion]. Proline/H+ symporter, mitochondrial, encoded by evm.model.NODE_7932_length_20636_cov_36.308586.2.
- H+ [cytoplasm] + Putrescine [cytoplasm] → H+ [mitochondrion] + Putrescine [mitochondrion]. putrecine:proton symporter (irreversible), mitochondria, encoded by evm.model.NODE_11475_length_219056_cov_29.175604.11.
- Pyruvate [cytoplasm] ⇌ Pyruvate [mitochondrion]. pyruvate transport by free diffusion, mitochondrial, no gene assigned.
- Selenite [cytoplasm] ⇌ Selenite [mitochondrion]. Selenite transport via diffusion, mitochondria, no gene assigned.
- H+ [cytoplasm] + L-Serine [cytoplasm] ⇌ H+ [mitochondrion] + L-Serine [mitochondrion]. Amino acid transporter (ser-L), mitochondrial, encoded by evm.model.NODE_234_length_29190_cov_25.080542.10 or evm.model.NODE_4860_length_33993_cov_30.955933.5.
- H+ [cytoplasm] + Spermidine [cytoplasm] → H+ [mitochondrion] + Spermidine [mitochondrion]. spermidine:proton symporter (irreversible), mitochondria, encoded by evm.model.NODE_11475_length_219056_cov_29.175604.11.
- H+ [cytoplasm] + L-Threonine [cytoplasm] ⇌ H+ [mitochondrion] + L-Threonine [mitochondrion]. Amino acid transporter (thr-L), mitochondrial, encoded by evm.model.NODE_234_length_29190_cov_25.080542.10 or evm.model.NODE_4860_length_33993_cov_30.955933.5.
- H+ [cytoplasm] + L-Tyrosine [cytoplasm] ⇌ H+ [mitochondrion] + L-Tyrosine [mitochondrion]. Tyrosine permease, mitochondrial, encoded by NSV4U002919.m.19150.
- UDP [cytoplasm] ⇌ UDP [mitochondrion]. udp intracellular transport, mitochondria, no gene assigned.
- Sodium [cytoplasm] + Urea [cytoplasm] ⇌ Sodium [mitochondrion] + Urea [mitochondrion]. Urea active transporter, mitochondrial, encoded by evm.model.NODE_955_length_13335_cov_50.006374.2.
- UTP [cytoplasm] ⇌ UTP [mitochondrion]. utp transport, mitochondria, no gene assigned.
- H+ [cytoplasm] + L-Valine [cytoplasm] ⇌ H+ [mitochondrion] + L-Valine [mitochondrion]. Amino acid transporter (val-L), mitochondrial, encoded by evm.model.NODE_234_length_29190_cov_25.080542.10 or evm.model.NODE_4860_length_33993_cov_30.955933.5.
- H+ [mitochondrion] + 5,10-Methylenetetrahydrofolate [mitochondrion] ⇌ H+ [cytoplasm] + 5,10-Methylenetetrahydrofolate [cytoplasm]. 5,10-Methylenetetrahydrofolate uptake carrier, mitochondria, no gene assigned.
- H+ [mitochondrion] + 5,6,7,8-Tetrahydrofolate [mitochondrion] ⇌ H+ [cytoplasm] + 5,6,7,8-Tetrahydrofolate [cytoplasm]. Tetrahydrofolate uptake carrier, mitochondria, no gene assigned.
- 4-Aminobutanoate [cytoplasm] + L-Glutamate [mitochondrion] → 4-Aminobutanoate [mitochondrion] + L-Glutamate [cytoplasm]. Glutamate:gamma-aminobutyrate antiporter, mitochondrial irreversible, encoded by evm.model.NODE_11475_length_219056_cov_29.175604.11.
- L-Glutamate [cytoplasm] + H+ [cytoplasm] ⇌ L-Glutamate [mitochondrion] + H+ [mitochondrion]. Amino acid transporter (glu-L), mitochondrial, encoded by evm.model.NODE_445_length_42922_cov_29.735987.7 or NSV4U002537.m.18508 or evm.model.NODE_445_length_42922_cov_29.735987.2.

Genes: NSV4U002376.m.18276, NSV4U002571.m.18552, evm.model.NODE_234_length_29190_cov_25.080542.10, evm.model.NODE_4860_length_33993_cov_30.955933.5, NSV4U006293.m.24123, evm.model.NODE_8100_length_22928_cov_79.082085.5, NSV4U002919.m.19150, evm.model.NODE_445_length_42922_cov_29.735987.7, NSV4U002537.m.18508, evm.model.NODE_445_length_42922_cov_29.735987.2, evm.model.NODE_4354_length_201559_cov_25.978880.34, evm.model.NODE_2080_length_84521_cov_33.951492.4, evm.model.NODE_11475_length_219056_cov_29.175604.11, evm.model.NODE_12931_length_99673_cov_24.628796.8, evm.model.NODE_18634_length_4640_cov_35.246338.1, evm.model.NODE_14507_length_122425_cov_25.969965.5, NSV4U002979.m.19260, evm.model.NODE_2586_length_1118_cov_18.952595.1, evm.model.NODE_9973_length_179428_cov_24.782236.35, NSV4U007079.m.25161, NSV4U007684.m.25932, evm.model.NODE_4332_length_12027_cov_33.387047.2, NSV4U002269.m.18094, evm.model.NODE_2550_length_17331_cov_34.594772.2, evm.model.NODE_7932_length_20636_cov_36.308586.2, evm.model.NODE_99_length_64956_cov_25.345034.8, evm.model.NODE_4024_length_7389_cov_42.922588.1, evm.model.NODE_955_length_13335_cov_50.006374.2

Subsystem: Transport, mitochondria